Metabolic pathways - Metapseudomonas furukawaii (part 10 of 11)
KEGG pathway pfuw01100
Organism: Metapseudomonas furukawaii (Prokaryotes > Bacteria > other Gammaproteobacteria > Metapseudomonas)
Genes are placed on KEGG's reference pathway by orthology. The organism may not use every step.

[Further reactions]
Androsta-1,4-diene-3,17-dione <=> 9alpha-Hydroxyandrosta-1,4-diene-3,17-dione. Androsta-1,4-diene-3,17-dione + 2 Reduced ferredoxin + 2 H+ + Oxygen <=> 9alpha-Hydroxyandrosta-1,4-diene-3,17-dione + 2 Oxidized ferredoxin + H2O (R09860, EC 1.14.15.30). Catalysed by 3-ketosteroid 9alpha-monooxygenase subunit A: KF707C_11570; 3-ketosteroid 9alpha-monooxygenase subunit B: KF707C_11880.
3-Hydroxy-9,10-secoandrosta-1,3,5(10)-triene-9,17-dione <=> 3,4-Dihydroxy-9,10-secoandrosta-1,3,5(10)-triene-9,17-dione. 3-Hydroxy-9,10-secoandrosta-1,3,5(10)-triene-9,17-dione + Reduced FMN + Oxygen <=> 3,4-Dihydroxy-9,10-secoandrosta-1,3,5(10)-triene-9,17-dione + FMN + H2O (R09819, EC 1.14.14.12). Catalysed by 3-hydroxy-9,10-secoandrosta-1,3,5(10)-triene-9,17-dione monooxygenase: KF707C_11830; 3-hydroxy-9,10-secoandrosta-1,3,5(10)-triene-9,17-dione monooxygenase reductase component: KF707C_41950.
3,4-Dihydroxy-9,10-secoandrosta-1,3,5(10)-triene-9,17-dione <=> 3-Hydroxy-5,9,17-trioxo-4,5:9,10-disecoandrosta-1(10),2-dien-4-oate. 3,4-Dihydroxy-9,10-secoandrosta-1,3,5(10)-triene-9,17-dione + Oxygen <=> 3-Hydroxy-5,9,17-trioxo-4,5:9,10-disecoandrosta-1(10),2-dien-4-oate (R04597, EC 1.13.11.25). Catalysed by 3,4-dihydroxy-9,10-secoandrosta-1,3,5(10)-triene-9,17-dione 4,5-dioxygenase: KF707C_11930.
3-Hydroxy-5,9,17-trioxo-4,5:9,10-disecoandrosta-1(10),2-dien-4-oate <=> 3-[(3aS,4S,7aS)-7a-Methyl-1,5-dioxo-octahydro-1H-inden-4-yl]propanoate. 3-Hydroxy-5,9,17-trioxo-4,5:9,10-disecoandrosta-1(10),2-dien-4-oate + H2O <=> 3-[(3aS,4S,7aS)-7a-Methyl-1,5-dioxo-octahydro-1H-inden-4-yl]propanoate + (2Z,4Z)-2-Hydroxyhexa-2,4-dienoate (R09883, EC 3.7.1.17). Catalysed by 4,5:9,10-diseco-3-hydroxy-5,9,17-trioxoandrosta-1(10),2-diene-4-oate hydrolase: KF707C_12160.
3-[(3aS,4S,7aS)-7a-Methyl-1,5-dioxo-octahydro-1H-inden-4-yl]propanoate <=> 3-[(3aS,4S,7aS)-7a-Methyl-1,5-dioxo-octahydro-1H-inden-4-yl]propanoyl-CoA. ATP + 3-[(3aS,4S,7aS)-7a-Methyl-1,5-dioxo-octahydro-1H-inden-4-yl]propanoate + CoA <=> AMP + Diphosphate + 3-[(3aS,4S,7aS)-7a-Methyl-1,5-dioxo-octahydro-1H-inden-4-yl]propanoyl-CoA (R10769, EC 6.2.1.41). Catalysed by HIP---CoA ligase: KF707C_11910.
Thymine <=> Thymidine. Thymidine + Orthophosphate <=> Thymine + 2-Deoxy-D-ribose 1-phosphate (R01570, EC 2.4.2.2). Catalysed by purine/pyrimidine-nucleoside phosphorylase: KF707C_34110.
dTTP <=> dTMP. dTTP + H2O <=> dTMP + Diphosphate (R11323, EC 3.6.1.9). Catalysed by nucleoside triphosphate diphosphatase: KF707C_44170.
dTMP <=> Thymine. dTMP + H2O <=> Thymine + 2-Deoxy-D-ribose 1-phosphate (R12956, EC 3.2.2.10). Catalysed by pyrimidine/purine-5'-nucleotide nucleosidase: KF707C_43190.
Thymidine <=> dTMP. dTMP + H2O <=> Thymidine + Orthophosphate (R01569, EC 3.1.3.5, 3.1.3.89). Catalysed by 5'-nucleotidase: KF707C_30870; 5'/3'-nucleotidase: KF707C_11650, KF707C_45050; 5'-nucleotidase: KF707C_44700.
Toluene <=> o-Cresol. Toluene + Oxygen + NADH + H+ <=> o-Cresol + NAD+ + H2O (R03560, EC 1.14.13.243). Catalysed by phenol/toluene 2-monooxygenase (NADH) P3/A3: dmpN; phenol/toluene 2-monooxygenase (NADH) P1/A1: dmpL; phenol/toluene 2-monooxygenase (NADH) P2/A2: dmpM; phenol/toluene 2-monooxygenase (NADH) P4/A4: dmpO; phenol/toluene 2-monooxygenase (NADH) P5/A5: dmpP; phenol/toluene 2-monooxygenase (NADH) P0/A0: dmpK.
o-Cresol <=> 2,3-Dihydroxytoluene. o-Cresol + Oxygen + NADH + H+ <=> 2,3-Dihydroxytoluene + NAD+ + H2O (R03608, EC 1.14.13.243). Catalysed by phenol/toluene 2-monooxygenase (NADH) P3/A3: dmpN; phenol/toluene 2-monooxygenase (NADH) P1/A1: dmpL; phenol/toluene 2-monooxygenase (NADH) P2/A2: dmpM; phenol/toluene 2-monooxygenase (NADH) P4/A4: dmpO; phenol/toluene 2-monooxygenase (NADH) P5/A5: dmpP; phenol/toluene 2-monooxygenase (NADH) P0/A0: dmpK.
7,8-Diaminononanoate <=> 8-Amino-7-(carboxyamino)nonanoate. 7,8-Diaminononanoate + CO2 <=> 8-Amino-7-(carboxyamino)nonanoate (R12933, EC 6.3.3.3). Catalysed by dethiobiotin synthetase: KF707C_4360.
3-Hydroxypimeloyl-CoA <=> 3-Oxopimeloyl-CoA. 3-Hydroxypimeloyl-CoA + NAD+ <=> 3-Oxopimeloyl-CoA + NADH + H+ (R05305, EC 1.1.1.35). Catalysed by 3-hydroxyacyl-CoA dehydrogenase / enoyl-CoA hydratase / 3-hydroxybutyryl-CoA epimerase: KF707C_33260; 3-hydroxyacyl-CoA dehydrogenase / enoyl-CoA hydratase / 3-hydroxybutyryl-CoA epimerase / enoyl-CoA isomerase: KF707C_34520; 3-hydroxyacyl-CoA dehydrogenase: KF707C_38290.
3-Oxopimeloyl-CoA <=> Glutaryl-CoA. 3-Oxopimeloyl-CoA + CoA <=> Glutaryl-CoA + Acetyl-CoA (R05586, EC 2.3.1.16). Catalysed by acetyl-CoA acyltransferase: KF707C_12010, KF707C_12120, KF707C_38300, KF707C_34510, KF707C_37370, KF707C_43010.
Naphthalene-1,2-diol <=> 1-Hydroxy-2-naphthoate. 1-Hydroxy-2-naphthoate + NADH + H+ + Oxygen <=> Naphthalene-1,2-diol + CO2 + NAD+ + H2O (R05632, EC 1.14.13.1). Catalysed by salicylate hydroxylase: salA (KF707C_16120), KF707C_29620.
Salicylate <=> Catechol. Salicylate + Oxygen + NADH + H+ <=> Catechol + CO2 + NAD+ + H2O (R00818, EC 1.14.13.1). Catalysed by salicylate hydroxylase: salA, KF707C_29620.
(S)-Allantoin <=> (R)(-)-Allantoin (R03925, EC 5.1.99.3). Catalysed by allantoin racemase: KF707C_4720.
(S)-Ureidoglycine <=> (S)-Ureidoglycolate. (S)-Ureidoglycine + H2O <=> (S)-Ureidoglycolate + Ammonia (R05554, EC 3.5.3.26). Catalysed by (S)-ureidoglycine aminohydrolase: KF707C_38560.
(S)-Ureidoglycolate <=> Urea. (S)-Ureidoglycolate <=> Glyoxylate + Urea (R00776, EC 4.3.2.3). Catalysed by ureidoglycolate lyase: KF707C_36480.
Urea <=> Urea-1-carboxylate. ATP + Urea + HCO3- <=> ADP + Orthophosphate + Urea-1-carboxylate (R00774, EC 6.3.4.6). Catalysed by urea/guanidine carboxylase: KF707C_13060.
Urea-1-carboxylate <=> CO2. Urea-1-carboxylate + H2O <=> 2 CO2 + 2 Ammonia (R00005, EC 3.5.1.54). Catalysed by allophanate hydrolase: KF707C_51250.
Urea <=> HCO3-. Urea + 2 H2O <=> HCO3- + 2 Ammonia (R13420, EC 3.5.1.5). Catalysed by urease subunit alpha: KF707C_51360; urease subunit beta: KF707C_51350; urease subunit gamma: KF707C_51330.
HCO3- <=> CO2. HCO3- + H+ <=> CO2 + H2O (R10092, EC 4.2.1.1). Catalysed by carbonic anhydrase: KF707C_460, KF707C_48490; carbonic anhydrase: KF707C_49670.
S-Adenosyl-L-homocysteine <=> S-Inosyl-L-homocysteine. S-Adenosyl-L-homocysteine + H2O <=> S-Inosyl-L-homocysteine + Ammonia (R00193, EC 3.5.4.28). Catalysed by 5-methylthioadenosine/S-adenosylhomocysteine deaminase: KF707C_39330.
Tetrahydrobiopterin <=> 4a-Hydroxytetrahydrobiopterin. L-Phenylalanine + Tetrahydrobiopterin + Oxygen <=> L-Tyrosine + 4a-Hydroxytetrahydrobiopterin (R07211, EC 1.14.16.1). Catalysed by phenylalanine-4-hydroxylase: KF707C_31770.
4a-Hydroxytetrahydrobiopterin <=> Dihydrobiopterin. 4a-Hydroxytetrahydrobiopterin <=> Dihydrobiopterin + H2O (R04734, EC 4.2.1.96). Catalysed by 4a-hydroxytetrahydrobiopterin dehydratase: KF707C_31780.
Tetrahydrobiopterin <=> 7,8-Dihydrobiopterin. Tetrahydrobiopterin + NADP+ <=> 7,8-Dihydrobiopterin + NADPH + H+ (R11765, EC 1.5.1.3). Catalysed by dihydrofolate reductase: KF707C_2120.
O-Acetyl-L-serine <=> S-Sulfo-L-cysteine. O-Acetyl-L-serine + Thiosulfate <=> S-Sulfo-L-cysteine + Acetate (R03132, EC 2.5.1.144). Catalysed by S-sulfo-L-cysteine synthase (O-acetyl-L-serine-dependent): KF707C_44210.
Naringenin <=> Naringenin 7-O-beta-D-glucoside. Naringenin 7-O-beta-D-glucoside + H2O <=> Naringenin + beta-D-Glucose (R13081, EC 3.2.1.21). Catalysed by beta-glucosidase: KF707C_23690.
Tyramine <=> 4-Hydroxyphenylacetaldehyde. Tyramine + H2O + Oxygen <=> 4-Hydroxyphenylacetaldehyde + Ammonia + Hydrogen peroxide (R02382, EC 1.4.3.4). Catalysed by monoamine oxidase: KF707C_3160, KF707C_38200, KF707C_38430.
(S)-4-Hydroxymandelonitrile <=> Dhurrin. Dhurrin + H2O <=> (S)-4-Hydroxymandelonitrile + beta-D-Glucose (R10035, EC 3.2.1.21). Catalysed by beta-glucosidase: KF707C_23690.
Galactosylceramide <=> Sulfatide. Sulfatide + H2O <=> Galactosylceramide + Sulfate (R04856, EC 3.1.6.1). Catalysed by arylsulfatase: KF707C_24490.
Reduced FMN <=> FMN. Reduced FMN + NADP+ <=> FMN + NADPH + H+ (R05706, EC 1.5.1.38). Catalysed by FMN reductase: KF707C_32760.
Reduced FMN <=> Dimethylbenzimidazole. Reduced FMN + Oxygen <=> Dimethylbenzimidazole + D-Erythrose 4-phosphate + H2O (R09083, EC 1.13.11.79). Catalysed by 5,6-dimethylbenzimidazole synthase: KF707C_38840.
Reduced FMN <=> Prenylated FMNH2. Dimethylallyl phosphate + Reduced FMN <=> Prenylated FMNH2 + Orthophosphate (R11225, EC 2.5.1.129). Catalysed by flavin prenyltransferase: KF707C_7180.
2-Hydroxyhepta-2,4-dienedioate <=> 2,4-Dihydroxyhept-2-enedioate. 2-Hydroxyhepta-2,4-dienedioate + H2O <=> 2,4-Dihydroxyhept-2-enedioate (R06897, EC 4.2.1.-). Catalysed by 2-oxo-hept-3-ene-1,7-dioate hydratase: KF707C_32070.
2-Oxohept-3-enedioate <=> 2,4-Dihydroxyhept-2-enedioate. 2-Oxohept-3-enedioate + H2O <=> 2,4-Dihydroxyhept-2-enedioate (R04132, EC 4.2.1.-). Catalysed by 2-oxo-hept-3-ene-1,7-dioate hydratase: KF707C_32070.
Methylamine <=> Formaldehyde. Methylamine + H2O + 2 Amicyanin <=> Formaldehyde + Ammonia + 2 Reduced amicyanin + 2 H+ (R00606, EC 1.4.9.1). Catalysed by quinohemoprotein amine dehydrogenase: KF707C_25120; methylamine dehydrogenase light chain: KF707C_23300; methylamine dehydrogenase heavy chain: KF707C_23330.
Formaldehyde <=> Formate. Formaldehyde + NAD+ + H2O <=> Formate + NADH + H+ (R00604, EC 1.2.1.46). Catalysed by glutathione-independent formaldehyde dehydrogenase: KF707C_4110.
S-(Hydroxymethyl)glutathione <=> S-Formylglutathione. S-(Hydroxymethyl)glutathione + NAD+ <=> S-Formylglutathione + NADH + H+ (R06983, EC 1.1.1.284). Catalysed by S-(hydroxymethyl)glutathione dehydrogenase / alcohol dehydrogenase: KF707C_45090.
S-Formylglutathione <=> Formate. S-Formylglutathione + H2O <=> Formate + Glutathione (R00527, EC 3.1.2.12). Catalysed by S-formylglutathione hydrolase: KF707C_45080.
Methylamine <=> N-Methyl-L-glutamate. Methylamine + L-Glutamate <=> Ammonia + N-Methyl-L-glutamate (R01586, EC 2.1.1.21). Catalysed by methylamine---glutamate N-methyltransferase subunit A: KF707C_42190; methylamine---glutamate N-methyltransferase subunit B: KF707C_42180; methylamine---glutamate N-methyltransferase subunit C: KF707C_42170.
Trimethylamine N-oxide <=> Dimethylamine. Trimethylamine N-oxide <=> Dimethylamine + Formaldehyde (R02512, EC 4.1.2.32). Catalysed by trimethylamine-oxide aldolase: KF707C_42100.
Trimethylamine <=> Trimethylamine N-oxide. Trimethylamine + NADPH + H+ + Oxygen <=> Trimethylamine N-oxide + NADP+ + H2O (R05623, EC 1.14.13.148). Catalysed by trimethylamine monooxygenase: KF707C_42090.
D-Galacturonate <=> D-Galactaro-1,5-lactone. D-Galacturonate + NAD+ <=> D-Galactaro-1,5-lactone + NADH + H+ (R10841, EC 1.1.1.203). Catalysed by uronate dehydrogenase: KF707C_5910.
Molybdoenzyme molybdenum cofactor <=> Guanylyl molybdenum cofactor. Molybdoenzyme molybdenum cofactor + GTP <=> Guanylyl molybdenum cofactor + Diphosphate (R11581, EC 2.7.7.77). Catalysed by molybdenum cofactor guanylyltransferase: KF707C_34690.
Molybdoenzyme molybdenum cofactor <=> Cytidylyl molybdenum cofactor. Molybdoenzyme molybdenum cofactor + CTP <=> Cytidylyl molybdenum cofactor + Diphosphate (R11582, EC 2.7.7.76). Catalysed by molybdenum cofactor cytidylyltransferase: KF707C_8090.
Dopamine <=> 3,4-Dihydroxyphenylacetaldehyde. Dopamine + H2O + Oxygen <=> 3,4-Dihydroxyphenylacetaldehyde + Ammonia + Hydrogen peroxide (R04300, EC 1.4.3.4). Catalysed by monoamine oxidase: KF707C_3160, KF707C_38200, KF707C_38430.
3-Methoxytyramine <=> 3-Methoxy-4-hydroxyphenylacetaldehyde. 3-Methoxytyramine + H2O + Oxygen <=> 3-Methoxy-4-hydroxyphenylacetaldehyde + Hydrogen peroxide + Ammonia (R04890, EC 1.4.3.4). Catalysed by monoamine oxidase: KF707C_3160, KF707C_38200, KF707C_38430.
5-Oxoproline <=> L-Glutamate. ATP + 5-Oxoproline + 2 H2O <=> ADP + Orthophosphate + L-Glutamate (R00251, EC 3.5.2.9). Catalysed by 5-oxoprolinase (ATP-hydrolysing) subunit A: KF707C_46070, KF707C_9170; 5-oxoprolinase (ATP-hydrolysing) subunit B: KF707C_46080, KF707C_9180; 5-oxoprolinase (ATP-hydrolysing) subunit C: KF707C_46090, KF707C_9190.
Propanoate <=> Propanoyl-CoA. ATP + Propanoate + CoA <=> ADP + Orthophosphate + Propanoyl-CoA (R00920, EC 6.2.1.13). Catalysed by acetate---CoA ligase (ADP-forming): KF707C_17610.
Propanoate <=> Propanoyl-CoA. ATP + Propanoate + CoA <=> AMP + Diphosphate + Propanoyl-CoA (R00925, EC 6.2.1.1). Catalysed by acetyl-CoA synthetase: KF707C_13660, KF707C_25190, KF707C_30270, KF707C_48950.
Propanoate <=> Propanoyl-CoA. Acetyl-CoA + Propanoate <=> Acetate + Propanoyl-CoA (R00928, EC 2.8.3.1). Catalysed by propionate CoA-transferase: KF707C_4580.
Propanoate <=> Propanoyl phosphate. ATP + Propanoate <=> ADP + Propanoyl phosphate (R01353, EC 2.7.2.1). Catalysed by acetate kinase: KF707C_47420.
D-Tagatose 6-phosphate <=> D-Tagatose 1,6-bisphosphate. D-Tagatose 6-phosphate + ATP <=> D-Tagatose 1,6-bisphosphate + ADP (R03236, EC 2.7.1.11). Catalysed by 6-phosphofructokinase 2: KF707C_22760.
D-Tagatose 6-phosphate <=> D-Tagatose 1,6-bisphosphate. CTP + D-Tagatose 6-phosphate <=> CDP + D-Tagatose 1,6-bisphosphate (R03237, EC 2.7.1.11). Catalysed by 6-phosphofructokinase 2: KF707C_22760.
D-Tagatose 6-phosphate <=> D-Tagatose 1,6-bisphosphate. UTP + D-Tagatose 6-phosphate <=> UDP + D-Tagatose 1,6-bisphosphate (R03238, EC 2.7.1.11). Catalysed by 6-phosphofructokinase 2: KF707C_22760.
D-Tagatose 6-phosphate <=> D-Tagatose 1,6-bisphosphate. ITP + D-Tagatose 6-phosphate <=> IDP + D-Tagatose 1,6-bisphosphate (R03239, EC 2.7.1.11). Catalysed by 6-phosphofructokinase 2: KF707C_22760.
myo-Inositol 4-phosphate <=> myo-Inositol. myo-Inositol 4-phosphate + H2O <=> myo-Inositol + Orthophosphate (R01186, EC 3.1.3.25). Catalysed by myo-inositol-1(or 4)-monophosphatase: KF707C_10550.
Agmatine <=> N-Carbamoylputrescine. Agmatine + H2O <=> N-Carbamoylputrescine + Ammonia (R01416, EC 3.5.3.12). Catalysed by agmatine deiminase: KF707C_1890.
N-Carbamoylputrescine <=> Putrescine. N-Carbamoylputrescine + H2O <=> Putrescine + CO2 + Ammonia (R01152, EC 3.5.1.53). Catalysed by N-carbamoylputrescine amidase: KF707C_1900.
4-Aminobutyraldehyde <=> 4-Aminobutanoate. 4-Aminobutyraldehyde + NADP+ + H2O <=> 4-Aminobutanoate + NADPH + H+ (R01986, EC 1.2.1.3). Catalysed by aldehyde dehydrogenase (NAD+): KF707C_25940, KF707C_29960.
4-Aminobutyraldehyde <=> 4-Aminobutanoate. 4-Aminobutyraldehyde + NAD+ + H2O <=> 4-Aminobutanoate + NADH + H+ (R02549, EC 1.2.1.19, 1.2.1.3, 1.2.1.-). Catalysed by aldehyde dehydrogenase (NAD+): KF707C_25940, KF707C_29960; aminobutyraldehyde dehydrogenase: KF707C_33410, KF707C_45880, KF707C_45930; 4-guanidinobutyraldehyde dehydrogenase / NAD-dependent aldehyde dehydrogenase: KF707C_14160, KF707C_55600.
Putrescine <=> 4-Aminobutyraldehyde. Putrescine + Pyruvate <=> 4-Aminobutyraldehyde + L-Alanine (R08714, EC 2.6.1.113). Catalysed by putrescine---pyruvate transaminase: KF707C_1970, KF707C_31890, KF707C_39190.
5-Hydroxy-N-formylkynurenine <=> 5-Hydroxykynurenine. 5-Hydroxy-N-formylkynurenine + H2O <=> 5-Hydroxykynurenine + Formate (R04911, EC 3.5.1.9). Catalysed by arylformamidase: KF707C_18740.
L-Noradrenaline <=> 3,4-Dihydroxymandelaldehyde. L-Noradrenaline + H2O + Oxygen <=> 3,4-Dihydroxymandelaldehyde + Ammonia + Hydrogen peroxide (R02532, EC 1.4.3.4). Catalysed by monoamine oxidase: KF707C_3160, KF707C_38200, KF707C_38430.
3,4-Dihydroxymandelaldehyde <=> L-Adrenaline. L-Adrenaline + H2O + Oxygen <=> 3,4-Dihydroxymandelaldehyde + Methylamine + Hydrogen peroxide (R02919, EC 1.4.3.4). Catalysed by monoamine oxidase: KF707C_3160, KF707C_38200, KF707C_38430.
L-Metanephrine <=> 3-Methoxy-4-hydroxyphenylglycolaldehyde. L-Metanephrine + H2O + Oxygen <=> 3-Methoxy-4-hydroxyphenylglycolaldehyde + Hydrogen peroxide + Methylamine (R04894, EC 1.4.3.4). Catalysed by monoamine oxidase: KF707C_3160, KF707C_38200, KF707C_38430.
3,4-Dihydroxymandelaldehyde <=> 3,4-Dihydroxyphenylethyleneglycol. 3,4-Dihydroxyphenylethyleneglycol + NAD+ <=> 3,4-Dihydroxymandelaldehyde + NADH + H+ (R04880, EC 1.1.1.1). Catalysed by S-(hydroxymethyl)glutathione dehydrogenase / alcohol dehydrogenase: KF707C_45090.
L-Normetanephrine <=> 3-Methoxy-4-hydroxyphenylglycolaldehyde. L-Normetanephrine + H2O + Oxygen <=> 3-Methoxy-4-hydroxyphenylglycolaldehyde + Ammonia + Hydrogen peroxide (R04893, EC 1.4.3.4). Catalysed by monoamine oxidase: KF707C_3160, KF707C_38200, KF707C_38430.
Creatine <=> Sarcosine. Creatine + H2O <=> Sarcosine + Urea (R01566, EC 3.5.3.3). Catalysed by creatinase: KF707C_3990.
Creatinine <=> Creatine. Creatinine + H2O <=> Creatine (R01884, EC 3.5.2.10). Catalysed by creatinine amidohydrolase: KF707C_4020.
Creatinine <=> N-Methylhydantoin. Creatinine + H2O <=> N-Methylhydantoin + Ammonia (R02922, EC 3.5.4.21). Catalysed by cytosine/creatinine deaminase: KF707C_46010.
L-Glutamate 5-semialdehyde <=> L-Glutamate. L-Glutamate 5-semialdehyde + NAD+ + H2O <=> L-Glutamate + NADH + H+ (R00245, EC 1.2.1.88). Catalysed by RHH-type transcriptional regulator, proline utilization regulon repressor / proline dehydrogenase / delta 1-pyrroline-5-carboxylate dehydrogenase: KF707C_36040.
3'-Phosphoadenylyl sulfate <=> Adenylyl sulfate. 3'-Phosphoadenylyl sulfate + H2O <=> Adenylyl sulfate + Orthophosphate (R00508, EC 3.1.3.7). Catalysed by 3'(2'), 5'-bisphosphate nucleotidase: KF707C_54100.
sn-Glycerol 3-phosphate <=> Glycerone phosphate. sn-Glycerol 3-phosphate + NAD+ <=> Glycerone phosphate + NADH + H+ (R00842, EC 1.1.1.94). Catalysed by glycerol-3-phosphate dehydrogenase (NAD(P)+): KF707C_33720.
sn-Glycerol 3-phosphate <=> Glycerone phosphate. sn-Glycerol 3-phosphate + NADP+ <=> Glycerone phosphate + NADPH + H+ (R00844, EC 1.1.1.94). Catalysed by glycerol-3-phosphate dehydrogenase (NAD(P)+): KF707C_33720.
sn-Glycerol 3-phosphate <=> Glycerol. ATP + Glycerol <=> ADP + sn-Glycerol 3-phosphate (R00847, EC 2.7.1.30). Catalysed by glycerol kinase: KF707C_12860.
sn-Glycerol 3-phosphate <=> Glycerone phosphate. sn-Glycerol 3-phosphate + FAD <=> Glycerone phosphate + FADH2 (R00848, EC 1.1.5.3). Catalysed by glycerol-3-phosphate dehydrogenase: KF707C_12830, KF707C_34640.
sn-Glycerol 3-phosphate <=> 1-Acyl-sn-glycerol 3-phosphate. Acyl phosphate + sn-Glycerol 3-phosphate <=> 1-Acyl-sn-glycerol 3-phosphate + Orthophosphate (R12241, EC 2.3.1.275). Catalysed by acyl phosphate:glycerol-3-phosphate acyltransferase: KF707C_4930.
Acylglycerone phosphate <=> O-Alkylglycerone phosphate. Acylglycerone phosphate + Long-chain alcohol <=> O-Alkylglycerone phosphate + Long-chain acid anion (R04311, EC 2.5.1.26). Catalysed by alkyldihydroxyacetonephosphate synthase: KF707C_34650.
1,2-Diacyl-sn-glycerol <=> Phosphatidate. ATP + 1,2-Diacyl-sn-glycerol <=> ADP + Phosphatidate (R02240, EC 2.7.1.107). Catalysed by diacylglycerol kinase (ATP): KF707C_44910.
3-(Methylthio)propanoate <=> 1,2-Dihydroxy-5-(methylthio)pent-1-en-3-one. 1,2-Dihydroxy-5-(methylthio)pent-1-en-3-one + Oxygen <=> 3-(Methylthio)propanoate + Formate + CO (R07363, EC 1.13.11.53). Catalysed by 1,2-dihydroxy-3-keto-5-methylthiopentene dioxygenase: KF707C_19600.
Ethanolamine <=> Acetaldehyde. Ethanolamine <=> Acetaldehyde + Ammonia (R00749, EC 4.3.1.7). Catalysed by ethanolamine ammonia-lyase large subunit: KF707C_7050; ethanolamine ammonia-lyase small subunit: KF707C_7040.
CDP-diacylglycerol <=> Phosphatidylglycerophosphate. CDP-diacylglycerol + sn-Glycerol 3-phosphate <=> CMP + Phosphatidylglycerophosphate (R01801, EC 2.7.8.5). Catalysed by CDP-diacylglycerol---glycerol-3-phosphate 3-phosphatidyltransferase: KF707C_27180.
Phosphatidylglycerophosphate <=> Phosphatidylglycerol. Phosphatidylglycerophosphate + H2O <=> Phosphatidylglycerol + Orthophosphate (R02029, EC 3.1.3.27). Catalysed by phosphatidylglycerophosphatase A: KF707C_6470.
Cardiolipin <=> Phosphatidylglycerol. 2 Phosphatidylglycerol <=> Cardiolipin + Glycerol (R07390, EC 2.7.8.-). Catalysed by cardiolipin synthase A/B: KF707C_12710.
D-Glucose 6-phosphate <=> D-Glucose. ATP + D-Glucose <=> ADP + D-Glucose 6-phosphate (R00299, EC 2.7.1.2). Catalysed by glucokinase: KF707C_41860.
D-Glucose 6-phosphate <=> D-Fructose 6-phosphate (R00771, EC 5.3.1.9). Catalysed by glucose-6-phosphate isomerase: KF707C_48930.
Glutathione <=> Cys-Gly. Glutathione + H2O <=> Cys-Gly + L-Glutamate (R00494, EC 3.4.19.13). Catalysed by gamma-glutamyltranspeptidase / glutathione hydrolase: KF707C_2280.
Cys-Gly <=> Glycine + L-Cysteine. Cys-Gly + H2O <=> L-Cysteine + Glycine (R00899, EC 3.4.11.1, 3.4.11.2). Catalysed by leucyl aminopeptidase: KF707C_10430; aminopeptidase N: KF707C_35220.
Glutathione <=> (5-L-Glutamyl)-L-amino acid. Glutathione + L-Amino acid <=> Cys-Gly + (5-L-Glutamyl)-L-amino acid (R01262, EC 2.3.2.2). Catalysed by gamma-glutamyltranspeptidase / glutathione hydrolase: KF707C_2280.
Glutathione <=> R-S-Glutathione. RX + Glutathione <=> Halide + R-S-Glutathione (R03522, EC 2.5.1.18). Catalysed by glutathione S-transferase: KF707C_10150, KF707C_16260, KF707C_19480, KF707C_22810, KF707C_23640, KF707C_25750, KF707C_31380, KF707C_3910, KF707C_44830.
R-S-Glutathione <=> R-S-Cysteinylglycine. R-S-Glutathione + H2O <=> R-S-Cysteinylglycine + L-Glutamate (R03916, EC 2.3.2.2). Catalysed by gamma-glutamyltranspeptidase / glutathione hydrolase: KF707C_2280.
R-S-Cysteinylglycine <=> S-Substituted L-cysteine. R-S-Cysteinylglycine + H2O <=> S-Substituted L-cysteine + Glycine (R04951, EC 3.4.11.1, 3.4.11.2). Catalysed by leucyl aminopeptidase: KF707C_10430; aminopeptidase N: KF707C_35220.
Glutathione disulfide <=> Glutathione. 2 Glutathione + NADP+ <=> Glutathione disulfide + NADPH + H+ (R00115, EC 1.8.1.7). Catalysed by glutathione reductase (NADPH): KF707C_27230.
Glutathione <=> 5-Oxoproline + Cys-Gly. Glutathione <=> Cys-Gly + 5-Oxoproline (R11861, EC 4.3.2.7). Catalysed by glutathione-specific gamma-glutamylcyclotransferase: KF707C_17170.
Glutathione disulfide <=> Glutathione. Hydrogen peroxide + 2 Glutathione <=> Glutathione disulfide + 2 H2O (R00274, EC 1.11.1.9). Catalysed by glutathione peroxidase: KF707C_23590, KF707C_37780, KF707C_38730, KF707C_47390.
Nitroalkane <=> Nitrite. Ethylnitronate + Oxygen + Reduced FMN <=> Acetaldehyde + Nitrite + FMN + H2O (R00025, EC 1.13.12.16). Catalysed by nitronate monooxygenase: KF707C_27570, KF707C_5320.
Peptide <=> L-Proline. Peptide + H2O <=> L-Proline + Peptide (R00135, EC 3.4.11.5). Catalysed by proline iminopeptidase: KF707C_53270.
4-Hydroxy-2-oxoglutarate <=> Glyoxylate. 4-Hydroxy-2-oxoglutarate <=> Pyruvate + Glyoxylate (R00470, EC 4.1.3.42). Catalysed by 2-dehydro-3-deoxyphosphogluconate aldolase / (4S)-4-hydroxy-2-oxoglutarate aldolase: KF707C_35690, KF707C_41720.
L-Asparagine <=> L-Aspartate. L-Asparagine + H2O <=> L-Aspartate + Ammonia (R00485, EC 3.5.1.1). Catalysed by L-asparaginase: KF707C_56350.
L-Asparagine <=> L-Aspartate. ATP + L-Aspartate + L-Glutamine + H2O <=> AMP + Diphosphate + L-Asparagine + L-Glutamate (R00578, EC 6.3.5.4). Catalysed by asparagine synthase (glutamine-hydrolysing): KF707C_21670, KF707C_43050.
ITP <=> IMP. ITP + H2O <=> IMP + Diphosphate (R00720, EC 3.6.1.66). Catalysed by XTP/dITP diphosphohydrolase: KF707C_2550; nucleoside triphosphate diphosphatase: KF707C_44170.
ITP <=> IDP. ATP + IDP <=> ADP + ITP (R00722, EC 2.7.4.6). Catalysed by nucleoside-diphosphate kinase: KF707C_10660.
Ethanol <=> Acetaldehyde. Ethanol + NAD+ <=> Acetaldehyde + NADH + H+ (R00754, EC 1.1.1.1). Catalysed by S-(hydroxymethyl)glutathione dehydrogenase / alcohol dehydrogenase: KF707C_45090.
ADP-ribose <=> D-Ribose 5-phosphate. ADP-ribose + H2O <=> AMP + D-Ribose 5-phosphate (R01054, EC 3.6.1.13, 3.6.1.-). Catalysed by ADP-ribose diphosphatase: KF707C_52250; ADP compounds hydrolase: KF707C_11550, KF707C_54110.
Butanal <=> Butanoyl-CoA. Butanal + CoA + NAD+ <=> Butanoyl-CoA + NADH + H+ (R01172, EC 1.2.1.10, 1.2.1.87). Catalysed by acetaldehyde dehydrogenase: bzaG; acetaldehyde/propanal dehydrogenase: KF707C_12180, salG, bphX2.
2-Oxosuccinamate <=> Oxaloacetate. 2-Oxosuccinamate + H2O <=> Oxaloacetate + Ammonia (R00348, EC 3.5.1.3). Catalysed by omega-amidase: KF707C_10760.
Acyl-[acyl-carrier protein] <=> trans-2,3-Dehydroacyl-[acyl-carrier protein]. Acyl-[acyl-carrier protein] + NADP+ <=> trans-2,3-Dehydroacyl-[acyl-carrier protein] + NADPH + H+ (R01404, EC 1.3.1.10). Catalysed by enoyl-[acyl-carrier protein] reductase I: KF707C_20140.
5-Methylcytosine <=> Thymine. 5-Methylcytosine + H2O <=> Thymine + Ammonia (R01411, EC 3.5.4.1). Catalysed by cytosine/creatinine deaminase: KF707C_46010.
Cob(I)alamin <=> Cobamide coenzyme. ATP + Cob(I)alamin <=> Triphosphate + Cobamide coenzyme (R01492, EC 2.5.1.17). Catalysed by cob(I)alamin adenosyltransferase: KF707C_10170; cob(I)alamin adenosyltransferase: KF707C_38860.
2-Amino-2-deoxy-D-gluconate <=> 2-Dehydro-3-deoxy-D-gluconate. 2-Amino-2-deoxy-D-gluconate <=> 2-Dehydro-3-deoxy-D-gluconate + Ammonia (R01544, EC 4.3.1.9). Catalysed by glucosaminate ammonia-lyase: KF707C_47340.
Deoxycytidine <=> dCMP. dCMP + H2O <=> Deoxycytidine + Orthophosphate (R01664, EC 3.1.3.5, 3.1.3.89). Catalysed by 5'-nucleotidase: KF707C_30870; 5'/3'-nucleotidase: KF707C_11650, KF707C_45050; 5'-nucleotidase: KF707C_44700.
Pyridoxal <=> Pyridoxamine. Pyridoxamine + H2O + Oxygen <=> Pyridoxal + Ammonia + Hydrogen peroxide (R01710, EC 1.4.3.5). Catalysed by pyridoxamine 5'-phosphate oxidase: KF707C_17000.
Pyridoxal <=> Pyridoxine. Pyridoxine + Oxygen <=> Pyridoxal + Hydrogen peroxide (R01711, EC 1.4.3.5). Catalysed by pyridoxamine 5'-phosphate oxidase: KF707C_17000.
(R)-S-Lactoylglutathione <=> (R)-Lactate. (R)-S-Lactoylglutathione + H2O <=> Glutathione + (R)-Lactate (R01736, EC 3.1.2.6). Catalysed by hydroxyacylglutathione hydrolase: KF707C_20220, KF707C_47500.
O-Acetyl-L-homoserine <=> L-Homoserine. Acetyl-CoA + L-Homoserine <=> CoA + O-Acetyl-L-homoserine (R01776, EC 2.3.1.31). Catalysed by homoserine O-acetyltransferase/O-succinyltransferase: KF707C_2580.
Quinate <=> 3-Dehydroquinate. Quinate + NAD+ <=> 3-Dehydroquinate + NADH + H+ (R01872, EC 1.1.1.24). Catalysed by quinate/shikimate dehydrogenase (NAD+): KF707C_28210.
O-Acetyl-L-homoserine <=> L-Homocysteine. O-Acetyl-L-homoserine + Thiosulfate + Thioredoxin + H+ <=> L-Homocysteine + Sulfite + Thioredoxin disulfide + Acetate (R02026). Catalysed by cystathionine gamma-synthase: KF707C_40740.
Imidazole-4-acetaldehyde <=> Imidazole-4-acetate. Imidazole-4-acetaldehyde + NAD+ + H2O <=> Imidazole-4-acetate + NADH + H+ (R04065, EC 1.2.1.3). Catalysed by aldehyde dehydrogenase (NAD+): KF707C_25940, KF707C_29960.
N-Methylhistamine <=> Methylimidazole acetaldehyde. N-Methylhistamine + H2O + Oxygen <=> Methylimidazole acetaldehyde + Ammonia + Hydrogen peroxide (R04674, EC 1.4.3.4). Catalysed by monoamine oxidase: KF707C_3160, KF707C_38200, KF707C_38430.
Nicotinamide-beta-riboside <=> Nicotinamide D-ribonucleotide. Nicotinamide D-ribonucleotide + H2O <=> Nicotinamide-beta-riboside + Orthophosphate (R02323, EC 3.1.3.5). Catalysed by 5'-nucleotidase: KF707C_30870; 5'/3'-nucleotidase: KF707C_11650, KF707C_45050.
Nicotinamide D-ribonucleotide <=> NAD+. NAD+ + H2O <=> AMP + Nicotinamide D-ribonucleotide (R00103, EC 3.6.1.22, 3.6.1.9). Catalysed by NAD+ diphosphatase: KF707C_20310; nucleoside triphosphate diphosphatase: KF707C_44170.
Nicotinamide D-ribonucleotide <=> NAD+. ATP + Nicotinamide D-ribonucleotide <=> Diphosphate + NAD+ (R00137, EC 2.7.7.18). Catalysed by nicotinate-nucleotide adenylyltransferase: KF707C_7310.
Nicotinamide D-ribonucleotide <=> Nicotinate D-ribonucleotide. Nicotinamide D-ribonucleotide + H2O <=> Nicotinate D-ribonucleotide + Ammonia (R02322, EC 3.5.1.42). Catalysed by nicotinamide-nucleotide amidase: KF707C_44990.
